One subsystem of AGORA2 Blautia nov ERR2230136, a genome-scale metabolic model of Blautia nov ERR2230136, version 2.01: 3 reactions and 7 genes.

1. AMP,sulfite:(FAD) oxidoreductase, EC 1.8.99.2
   AMP + FAD + 2 H+ + Sulfite ⇌ 5-adenylyl sulfate(2-) + FADH2  (cytosol)
   Genes: ERR2230136.contigs.RAST.CDS.2072 and ERR2230136.contigs.RAST.CDS.2073

2. Sulfate adenyltransferase, EC 2.7.7.4
   ATP + GTP + H2O + sulfate → 5-adenylyl sulfate(2-) + GDP + phosphate + Diphosphate  (cytosol)
   Genes: ERR2230136.contigs.RAST.CDS.2070 and ERR2230136.contigs.RAST.CDS.2071

3. Thioredoxin reductase (EC 1.8.1.9)
   H+ + NADPH + Oxidized thioredoxin ⇌ NADP+ + Reduced thioredoxin  (cytosol)
   Genes: ERR2230136.contigs.RAST.CDS.913 or ERR2230136.contigs.RAST.CDS.2692 or ERR2230136.contigs.RAST.CDS.2164

Subsystem: Sulfur metabolism